# Cardiolipin Biosynthesis CL(8:0/20:0/20:0/25:0) (SMP0711115)

Organism: Rattus norvegicus
Category: Metabolite Pathway / Metabolic
Propagated by homology from SMP0245863

## Summary
Cardiolipin (CL) is an important component of the inner mitochondrial membrane where it constitutes about 20% of the total lipid composition. It is essential for the optimal function of numerous enzymes that are involved in mitochondrial energy metabolism (Wikipedia). Cardiolipin biosynthesis occurs mainly in the mitochondria, but there also exists an alternative synthesis route for CDP-diacylglycerol that takes place in the endoplasmic reticulum. This second route may supplement this pathway. All membrane-localized enzymes are coloured dark green in the image. First, dihydroxyacetone phosphate (or glycerone phosphate) from glycolysis is used by the cytosolic enzyme glycerol-3-phosphate dehydrogenase [NAD(+)] to synthesize sn-glycerol 3-phosphate. Second, the mitochondrial outer membrane enzyme glycerol-3-phosphate acyltransferase esterifies an acyl-group to the sn-1 position of sn-glycerol 3-phosphate to form 1-acyl-sn-glycerol 3-phosphate (lysophosphatidic acid or LPA). Third, the enzyme 1-acyl-sn-glycerol-3-phosphate acyltransferase converts LPA into phosphatidic acid (PA or 1,2-diacyl-sn-glycerol 3-phosphate) by esterifying an acyl-group to the sn-2 position of the glycerol backbone. PA is then transferred to the inner mitochondrial membrane to continue cardiolipin synthesis. Fourth, magnesium-dependent phosphatidate cytidylyltransferase catalyzes the conversion of PA into CDP-diacylglycerol. Fifth, CDP-diacylglycerol--glycerol-3-phosphate 3-phosphatidyltransferase synthesizes phosphatidylglycerophosphate (PGP). Sixth, phosphatidylglycerophosphatase and protein-tyrosine phosphatase dephosphorylates PGP to form phosphatidylglycerol (PG). Last, cardiolipin synthase catalyzes the synthesis of cardiolipin by transferring a phosphatidyl group from a second CDP-diacylglycerol to PG. It requires a divalent metal cation cofactor.

## References
PMID 15057822, PMID 22673903, PMID 15489334, PMID 15632090